pyridoxal 5'-phosphate salvage I in an organism or community that the file does not name
Subsystem of BPE_RA9 (Devlin-Moyer/macaw), a genome-scale metabolic model of an organism or community that the file does not name. It holds 5 reactions and 2 genes.

reaction | equation | compartment | EC | gene rule | PMID
pyridoxal kinase | ATP + pyridoxal -> ADP + H+ + pyridoxal 5'-phosphate | system | 2.7.1.35 | BP1321 | -
pyridoxine kinase;pyridoxal kinase | ATP + pyridoxine -> ADP + H+ + pyridoxine 5'-phosphate | system | 2.7.1.35 | BP1321 | -
pyridoxine 5'-phosphate oxidase I;pyridoxine 5'-phosphate oxidase II;pyridoxine-5'-phosphate oxidase | oxygen + pyridoxine 5'-phosphate -> hydrogen peroxide + pyridoxal 5'-phosphate | system | 1.4.3.5 | BP3251 | -
pyridoxamine kinase;pyridoxal kinase | ATP + pyridoxamine -> ADP + H+ + pyridoxamine 5'-phosphate | system | 2.7.1.35 | BP1321 | -
pyridoxiamine 5'- phosphate oxidase;pyridoxamine 5'-phosphate oxidase;pyridoxine-5'-phosphate oxidase | oxygen + pyridoxamine 5'-phosphate + H2O -> ammonium + hydrogen peroxide + pyridoxal 5'-phosphate | system | 1.4.3.5 | BP3251 | -

Genes: BP1321, BP3251